AGORA2 Escherichia coli PA3: Thiamine metabolism
Organism: Escherichia coli PA3
14 reactions and 14 genes.

reaction | equation | compartment | EC | gene rule | PMID
4-amino-5-hydroxymethyl-2-methylpyrimidine synthetase | 5-amino-1-(5-phospho-D-ribosyl)imidazole + H2O => 4-Amino-5-hydroxymethyl-2-methylpyrimidine + glycolaldehyde + 0.5 O2 + phosphate | cytosol | - | ECPA3_RS02125 | -
hydroxymethylpyrimidine kinase (ATP) | 4-Amino-5-hydroxymethyl-2-methylpyrimidine + ATP => 4-Amino-2-methyl-5-phosphomethylpyrimidine + ADP + H+ | cytosol | 2.7.1.49 | ECPA3_RS12305 | -
phosphomethylpyrimidine kinase | 4-Amino-2-methyl-5-phosphomethylpyrimidine + ATP => 2-Methyl-4-amino-5-hydroxymethylpyrimidine diphosphate + ADP | cytosol | 2.7.4.7 | 1005488.3.2630_18.peg | -
thiamine-phosphate diphosphorylase | 2-Methyl-4-amino-5-hydroxymethylpyrimidine diphosphate + 4-Methyl-5-(2-phosphoethyl)-thiazole + H+ => Diphosphate + Thiamin monophosphate | cytosol | 2.5.1.3 | ECPA3_RS02130 | -
Thiamin Phosphatase | H2O + Thiamin monophosphate => phosphate + Thiamin | cytosol | 3.1.3.1, 3.1.3.100, 3.1.3.2 | - | -
thiamine kinase | ATP + Thiamin => ADP + H+ + Thiamin monophosphate | cytosol | 2.7.1.89 | ECPA3_RS18295 | -
thiamine-phosphate kinase | ATP + Thiamin monophosphate => ADP + Thiamine diphosphate | cytosol | 2.7.4.16 | ECPA3_RS22255 | -
Thiamine-phosphate diphosphorylase | 2-Methyl-4-amino-5-hydroxymethylpyrimidine diphosphate + 4-Methyl-5-[2-(phosphonooxy)ethyl]-1,3-thiazole-2-carboxylate + 2 H+ <=> CO2 + Diphosphate + Thiamin monophosphate | cytosol | - | 1005488.3.4835_5.peg | -
4-amino-2-methyl-5-phosphomethylpyrimidine synthetase | 5-amino-1-(5-phospho-D-ribosyl)imidazole + H2O + NAD+ => 4-Amino-2-methyl-5-phosphomethylpyrimidine + 2 Formate + 3 H+ + NADH | cytosol | - | - | -
4-amino-2-methyl-5-phosphomethylpyrimidine synthetase | 5-amino-1-(5-phospho-D-ribosyl)imidazole + S-Adenosyl-L-methionine => 4-Amino-2-methyl-5-phosphomethylpyrimidine + carbon monoxide + 5-Deoxyadenosine + Formate + 2 H+ + L-methionine | cytosol | - | 1005488.3.4836_16.peg | -
hydroxyethylthiazole kinase | 4-Methyl-5-(2-hydroxyethyl)-thiazole + ATP => 4-Methyl-5-(2-phosphoethyl)-thiazole + ADP + H+ | cytosol | 2.7.1.50 | ECPA3_RS12300 | -
tRNA uracil 4-sulfurtransferase | Adenylyl-[ThiS protein] + S-sulfanylcysteine-[IscS protein] + NADPH <=> AMP + HS-[IscS protein] + NADP+ + Thiocarboxy-[ThiS protein] | cytosol | - | 1005488.3.567_15.peg | -
Thiazole synthase | 1-deoxy-D-xylulose 5-phosphate + Iminoglycine + Thiocarboxy-[ThiS protein] <=> 2-[(2R,5Z)-2-Carboxy-4-methylthiazol-5(2H)-ylidene]ethyl phosphate + 2 H2O + H+ + [ThiS protein] | cytosol | - | 1005488.3.4832.peg | -
thiazole phosphate synthesis | ATP + L-cysteine + 1-deoxy-D-xylulose 5-phosphate + L-tyrosine => 4-Hydroxy-benzyl alcohol + 4-Methyl-5-(2-phosphoethyl)-thiazole + L-alanine + AMP + CO2 + H2O + H+ + Diphosphate | cytosol | - | ECPA3_RS02145 and unknown genes and ECPA3_RS02135 and ECPA3_RS02140 and unknown gene | -

Genes: ECPA3_RS02125, 1005488.3.4836_16.peg, 1005488.3.4832.peg, ECPA3_RS12300, ECPA3_RS12305, 1005488.3.2630_18.peg, 1005488.3.567_15.peg, ECPA3_RS02145, ECPA3_RS02135, ECPA3_RS02140, ECPA3_RS18295, ECPA3_RS22255, ECPA3_RS02130, 1005488.3.4835_5.peg